Cardiolipin Biosynthesis CL(i-14:0/16:0/i-16:0/i-20:0) (PW237556)

Organism: Homo sapiens
Category: Metabolic

Description:
Cardiolipin (CL) is an important component of the inner mitochondrial membrane where it constitutes about 20% of the total lipid composition. It is essential for the optimal function of numerous enzymes that are involved in mitochondrial energy metabolism (Wikipedia). Cardiolipin biosynthesis occurs mainly in the mitochondria, but there also exists an alternative synthesis route for CDP-diacylglycerol that takes place in the endoplasmic reticulum. This second route may supplement this pathway. All membrane-localized enzymes are coloured dark green in the image. First, dihydroxyacetone phosphate (or glycerone phosphate) from glycolysis is used by the cytosolic enzyme glycerol-3-phosphate dehydrogenase [NAD(+)] to synthesize sn-glycerol 3-phosphate. Second, the mitochondrial outer membrane enzyme glycerol-3-phosphate acyltransferase esterifies an acyl-group to the sn-1 position of sn-glycerol 3-phosphate to form 1-acyl-sn-glycerol 3-phosphate (lysophosphatidic acid or LPA). Third, the enzyme 1-acyl-sn-glycerol-3-phosphate acyltransferase converts LPA into phosphatidic acid (PA or 1,2-diacyl-sn-glycerol 3-phosphate) by esterifying an acyl-group to the sn-2 position of the glycerol backbone. PA is then transferred to the inner mitochondrial membrane to continue cardiolipin synthesis. Fourth, magnesium-dependent phosphatidate cytidylyltransferase catalyzes the conversion of PA into CDP-diacylglycerol. Fifth, CDP-diacylglycerol--glycerol-3-phosphate 3-phosphatidyltransferase synthesizes phosphatidylglycerophosphate (PGP). Sixth, phosphatidylglycerophosphatase and protein-tyrosine phosphatase dephosphorylates PGP to form phosphatidylglycerol (PG). Last, cardiolipin synthase catalyzes the synthesis of cardiolipin by transferring a phosphatidyl group from a second CDP-diacylglycerol to PG. It requires a divalent metal cation cofactor.

Reactions among these elements:
1. Dihydroxyacetone phosphate + NADH => Glycerol 3-phosphate + NAD; catalyst: Glycerol-3-phosphate dehydrogenase [NAD(+)], cytoplasmic (GPD1)
2. Isotetradecanoyl-CoA + Glycerol 3-phosphate => Coenzyme A + LysoPA(i-14:0/0:0); catalyst: Glycerol-3-phosphate acyltransferase (GPAM)

Proteins:
Glycerol-3-phosphate dehydrogenase [NAD(+)], cytoplasmic (GPD1, P21695); 1-Acyl-sn-glycerol-3-phosphate acyltransferase epsilon (AGPAT5, Q9NUQ2); Phosphatidate cytidylyltransferase 2 (CDS2, O95674); CDP-diacylglycerol--glycerol-3-phosphate 3-phosphatidyltransferase, mitochondrial (PGS1, Q32NB8); Phosphatidylglycerophosphatase and protein-tyrosine phosphatase 1 (PTPMT1, Q8WUK0); Cardiolipin synthase (CRLS1, Q9UJA2); Glycerol-3-phosphate acyltransferase

Genes in the diagram:
GPAM

Metabolites:
CDP-DG(i-16:0/i-20:0); Coenzyme A; Cytidine monophosphate; Cytidine triphosphate; Dihydroxyacetone phosphate; Glycerol 3-phosphate; Hydrogen Ion; Isotetradecanoyl-CoA; LysoPA(i-14:0/0:0); NAD; NADH; PG(16:0/16:0); Phosphate; Pyrophosphate; Water

References:
PMID 16678169, PMID 21173190, PMID 22409430, PMID 16460752